One subsystem of Cacetobut_824Reg_malt (ErlonMendes/Engenharia-Quimica-MATLAB), a genome-scale metabolic model of Clostridium acetobutylicum ATCC 824: 10 reactions and 13 genes.

- H2O + L-Arginine → Urea + Ornithine in the cytosol. arginase (EC 3.5.3.1), encoded by CAC1054.
- H2O + L-Asparagine → L-Aspartate + Ammonium in the cytosol. L-asparaginase (EC 3.5.1.1, 3.5.1.38, 3.5.5.4), encoded by CAC1714.
- L-Aspartate → Fumarate + Ammonium in the cytosol. L-aspartase (EC 4.3.1.1), encoded by CAC1652 or CAC0274.
- H2O + L-Arginine → Ammonium + L-Citrulline in the cytosol. arginine deiminase, encoded by CAC0376.
- H+ + L-Lysine → CO2 + 1,5-Diaminopentane in the cytosol. lysine decarboxylase (EC 4.1.1.18), encoded by CAC2338 or CAC0297.
- 2-Oxoglutarate + beta-Alanine ⇌ Pyruvate + D-Glutamate in the cytosol. D-alanine transaminase (EC 2.6.1.21), encoded by CAC0792.
- L-Serine ⇌ Pyruvate + Ammonium in the cytosol. L-serine deaminase (rev), encoded by CAC0673 and CAC0674.
- Ethanolamine → Ammonium + Acetaldehyde in the cytosol. Ethanolamine ammonia-lyase (EC 4.3.1.7), encoded by CAC2717 and CAC2718.
- L-Threonine ⇌ Acetaldehyde + Glycine in the cytosol. Threonine Aldolase, encoded by CAC3420.
- L-Allo-threonine ⇌ Acetaldehyde + Glycine in the cytosol. L-allo-Threonine Aldolase, encoded by CAC3420.

Subsystem: Amino acids and amines metabolism